One subsystem of AGORA2 Mycoplasma pneumoniae 309, a genome-scale metabolic model of Mycoplasma pneumoniae 309, version 2.01: 5 reactions and 3 genes.
Reactions are grouped by the subsystem they have in other AGORA2 strains.

1. CTP Synthase (Glutamine), EC 6.3.4.2
   ATP + L-glutamine + H2O + UTP => ADP + CTP + L-glutamate + 2 H+ + phosphate  (cytoplasm)
   Rhea 26429; KEGG R00573; MetaNetX MNXR96945

2. Uridine Kinase (ATP:Uridine), EC 2.7.1.213, 2.7.1.48
   ATP + Uridine => ADP + H+ + UMP  (cytoplasm)
   Genes: g.24310.CDS.591
   KEGG R00964; MetaNetX MNXR105162

3. uridine kinase (GTP:Uridine), EC 2.7.1.48
   GTP + Uridine => GDP + H+ + UMP  (cytoplasm)
   Genes: g.24310.CDS.591
   KEGG R00968; MetaNetX MNXR105163

4. uridine kinase (ITP:Uridine), EC 2.7.1.48
   ITP(3-) + Uridine => H+ + IDP(3-) + UMP  (cytoplasm)
   Genes: g.24310.CDS.591
   KEGG R00970; MetaNetX MNXR105164

5. yUMP synthetase, EC 4.2.1.70
   alpha-D-Ribose 5-phosphate + uracil <=> H2O + Pseudouridine 5-phosphate  (cytoplasm)
   Genes: (unknown gene and g.24310.CDS.393) or unknown genes and g.24310.CDS.240 and unknown genes
   MetaNetX MNXR70083

Subsystem: Pyrimidine synthesis